One subsystem of Automatically generated model for Zebrafish-Skin-wt - Zebrafish-Skin-wt (SimonLammmm/ad-pd-retinoid), a genome-scale metabolic model of an organism or community that the file does not name: 17 reactions.
The model file names no subsystems; reactions are grouped by the subsystem or pathway that their identifiers have in BiGG, VMH, KEGG or MetaCyc, so a group may be only a fragment of its pathway.

reaction | equation | compartment | EC | gene rule | PMID
UTP:L-glutamine amido-ligase (ADP-forming) [cytosol] | H2O + ATP + L-Glutamine + UTP → ADP + Phosphate + L-Glutamate + CTP | cytoplasm | 6.3.4.2 | - | -
orotidine-5'-phosphate carboxy-lyase (UMP-forming) [cytosol] | Orotidine 5'-phosphate → CO2 + UMP | cytoplasm | 4.1.1.23 | - | -
carbamoyl-phosphate:L-aspartate carbamoyltransferase [cytosol] | L-Aspartate + Carbamoyl phosphate ⇌ Phosphate + N-Carbamoyl-L-aspartate | cytoplasm | 2.1.3.2 | - | -
(S)-dihydroorotate amidohydrolase [cytosol] | H2O + (S)-Dihydroorotate ⇌ N-Carbamoyl-L-aspartate | cytoplasm | 3.5.2.3 | - | -
Orotidine-5'-phosphate:diphosphate phospho-alpha-D-ribosyl-transferase [cytosol] | Diphosphate + Orotidine 5'-phosphate ⇌ 5-Phospho-alpha-D-ribose 1-diphosphate + Orotate | cytoplasm | 2.4.2.10 | - | -
5-phosphoribosylamine:diphosphate phospho-alpha-D-ribosyltransferase (glutamate-amidating) [cytosol] | H2O + L-Glutamine + 5-Phospho-alpha-D-ribose 1-diphosphate → Diphosphate + L-Glutamate + 5-Phospho-beta-D-ribosylamine | cytoplasm | 2.4.2.14 | - | -
10-Formyltetrahydrofolate:5'-phosphoribosylglycinamide formyltransferase [cytosol] | 10-Formyltetrahydrofolate + N1-(5-Phospho-D-ribosyl)glycinamide ⇌ 5,6,7,8-Tetrahydrofolate + N2-Formyl-N1-(5-phospho-D-ribosyl)glycinamide | cytoplasm | 2.1.2.2 | - | -
5'-Phosphoribosylformylglycinamide:L-glutamine amido-ligase (ADP-forming) [cytosol] | H2O + ATP + L-Glutamine + N2-Formyl-N1-(5-phospho-D-ribosyl)glycinamide → ADP + Phosphate + L-Glutamate + 2-(Formamido)-N1-(5-phospho-D-ribosyl)acetamidine | cytoplasm | 6.3.5.3 | - | -
2-(Formamido)-N1-(5-phosphoribosyl)acetamidine cyclo-ligase (ADP-forming) [cytosol] | ATP + 2-(Formamido)-N1-(5-phospho-D-ribosyl)acetamidine → ADP + Phosphate + 5-amino-1-(5-phospho-D-ribosyl)imidazole | cytoplasm | 6.3.3.1 | - | -
1-(5'-Phosphoribosyl)-5-amino-4-(N-succinocarboxamide)-imidazole AMP-lyase [cytosol] | (S)-2-[5-Amino-1-(5-phospho-D-ribosyl)imidazole-4-carboxamido]succinate ⇌ Fumarate + 5-Amino-1-(5-Phospho-D-ribosyl)imidazole-4-carboxamide | cytoplasm | 4.3.2.2 | - | -
10-Formyltetrahydrofolate:5'-phosphoribosyl-5-amino-4-imidazolecarboxamide formyltransferase [cytosol] | 10-Formyltetrahydrofolate + 5-Amino-1-(5-Phospho-D-ribosyl)imidazole-4-carboxamide → 5,6,7,8-Tetrahydrofolate + 5-Formamido-1-(5-phospho-D-ribosyl)imidazole-4-carboxamide | cytoplasm | 2.1.2.3 | - | -
IMP 1,2-hydrolase (decyclizing) [cytosol] | H2O + IMP ⇌ 5-Formamido-1-(5-phospho-D-ribosyl)imidazole-4-carboxamide | cytoplasm | 2.1.2.3 | - | -
N6-(1,2-dicarboxyethyl)AMP AMP-lyase (fumarate-forming) [cytosol] | N6-(1,2-Dicarboxyethyl)-AMP ⇌ AMP + Fumarate | cytoplasm | 4.3.2.2 | - | -
IMP:NAD+ oxidoreductase [cytosol] | H2O + Nicotinamide adenine dinucleotide + IMP → Nicotinamide adenine dinucleotide - reduced + proton + Xanthosine 5'-phosphate | cytoplasm | 1.1.1.205 | - | -
Xanthosine-5'-phosphate:L-glutamine amido-ligase (AMP-forming) [cytosol] | H2O + ATP + L-Glutamine + Xanthosine 5'-phosphate → Diphosphate + AMP + L-Glutamate + GMP | cytoplasm | 6.3.5.2 | - | -
inosine-5'-phosphate:NADP+ oxidoreductase (aminating); [cytosol] | Nicotinamide adenine dinucleotide phosphate - reduced + proton + GMP → Nicotinamide adenine dinucleotide phosphate + Ammonia + IMP | cytoplasm | 1.7.1.7 | - | -
IMP:L-aspartate ligase (GDP-forming) [cytosol] | GTP + L-Aspartate + IMP → Phosphate + GDP + N6-(1,2-Dicarboxyethyl)-AMP | cytoplasm | 6.3.4.4 | - | -

Subsystem: Purine and Pyrimidine Biosynthesis